Path2Models BMID000000141214: Polyketide sugar unit biosynthesis
Organism: Amoebophilus asiaticus (strain 5a2)
4 reactions and 4 genes.
The model assigns no subsystems; reactions are grouped by the KEGG pathway of their KEGG reaction, so a group may be only a fragment of its pathway. Arrows are two-way because the pipeline did not curate directions.

- H(+) + dTDP-4-dehydro-6-deoxy-L-mannose(2-) + NADPH ⇌ NADP(+) + dTDP-6-deoxy-beta-L-mannose in the intracellular. dTDP-6-deoxy-L-talose:NADP+ 4-oxidoreductase (EC 1.1.1.133, 1.1.1.134), encoded by Aasi_1063.
- dTDP-4-dehydro-6-deoxy-L-mannose(2-) ⇌ dTDP-4-dehydro-6-deoxy-alpha-D-glucose in the intracellular. dTDP-4-dehydro-6-deoxy-D-glucose 3,5-epimerase (EC 5.1.3.13), encoded by Aasi_1062.
- H2O + dTDP-4-dehydro-6-deoxy-alpha-D-glucose ⇌ dTDP-alpha-D-glucose in the intracellular. dTDPglucose 4,6-hydro-lyase (EC 4.2.1.46), encoded by Aasi_1064.
- H(+) + diphosphate(3-) + dTDP-alpha-D-glucose ⇌ H(+) + dTTP(3-) + alpha-D-glucose 1-phosphate(2-) in the intracellular. dTTP:alpha-D-glucose-1-phosphate thymidylyltransferase (EC 2.7.7.24, 2.7.7.33), encoded by Aasi_0077.

Genes: Aasi_1063, Aasi_1062, Aasi_1064, Aasi_0077